1284663.3 (emmamglass/PATHGENN): Nitrogen metabolism
Organism: Lactiplantibacillus plantarum ZJ316
4 reactions and 10 genes.
The model file names no subsystems; reactions are grouped by the subsystem or pathway that their identifiers have in BiGG, VMH, KEGG or MetaCyc, so a group may be only a fragment of its pathway.
Gene identifiers with a prefix, such as lpt:zj316_0674, appear to be sequence matches in KEGG and can belong to other species.

- Carbamate + ATP <=> ADP + Carbamoylphosphate in the cytosol. ATP:carbamate phosphotransferase (EC 2.7.2.2), encoded by lpt:zj316_0674 or lpj:JDM1_1500 or lpl:lp_1783 or lpt:zj316_2596 or haxi:HAALTHF_04080n or lpt:zj316_0673 or lpl:lp_2701.
- N2 + 16 H2O + 16 ATP + 8 Reducedferredoxin <=> 16 ADP + 16 Phosphate + 2 NH3 + 6 H+ + 8 Oxidizedferredoxin + H2 in the cytosol. reduced ferredoxin:dinitrogen oxidoreductase (ATP-hydrolysing) (EC 1.18.6.1), encoded by cew:EKH84_20865 or cle:Clole_0452.
- 2 H2O + NH3 + 6 Cytochrome c3+ <=> 7 H+ + Nitrite + 6 Cytochrome c2+ in the cytosol. ammonia:ferricytochrome-c oxidoreductase (EC 1.7.2.2), no gene assigned.
- Nitrite + 3 NADH + 4 H+ => NH4OH + H2O + 3 NAD in the cytosol. ammonium-hydroxide:NADP+ oxidoreductase (EC 1.7.1.4), encoded by drt:Dret_1495.

Genes: drt:Dret_1495, lpt:zj316_0674, lpj:JDM1_1500, lpl:lp_1783, lpt:zj316_2596, haxi:HAALTHF_04080n, lpt:zj316_0673, lpl:lp_2701, cew:EKH84_20865, cle:Clole_0452